m9-EX_T4hcinnm_e:4.04Context_Model (extrevaro/e-merlin): TCA cycle
Organism: Pseudomonas putida KT2440
4 reactions and 4 genes.
The model file names no subsystems; reactions are grouped by the subsystem or pathway that their identifiers have in BiGG, VMH, KEGG or MetaCyc, so a group may be only a fragment of its pathway.

reaction | equation | compartment | EC | gene rule | PMID
PDHcr: Pyruvate dehydrogenase (dihydrolipoamide dehydrogenase) reversible | Dihydrolipoamide C8H17NOS2 + NAD+ ⇌ H+ + Lipoamide C8H15NOS2 + NADH | cytosol | 1.8.1, 1.8.1.4 | PP_4187 or PP_5366 | -
AKGDa: Oxoglutarate dehydrogenase (lipoamide) | 2-Oxoglutarate + H+ + Lipoamide C8H15NOS2 ⇌ CO2 + S Succinyldihydrolipoamide C12H20NO4S2 | cytosol | 1.2.4.2 | PP_4189 | -
AKGDb_copy2: Oxoglutarate dehydrogenase (dihydrolipoamide S-succinyltransferase) | CoA + S Succinyldihydrolipoamide C12H20NO4S2 → Dihydrolipoamide C8H17NOS2 + Succinyl-CoA | cytosol | 2.3.1.61 | PP_4188 | -
AKGDb_copy1: Oxoglutarate dehydrogenase (dihydrolipoamide S-succinyltransferase) | CoA + S Succinyldihydrolipoamide C12H20NO4S2 ⇌ Dihydrolipoamide C8H17NOS2 + Succinyl-CoA | cytosol | 2.3.1.61 | PP_4188 | -